One subsystem of Phenylobacterium-zucineum (paromita98/RECONSTRUCTION-OF-GENOME-SCALE-METABOLIC-MODEL), a genome-scale metabolic model of Phenylobacterium zucineum: 13 reactions and 3 genes.

reaction | equation | compartment | EC | gene rule | PMID
UTP:alpha-D-glucose-1-phosphate uridylyltransferase | UTP + Glucose-1-phosphate <=> PPi + UDP-glucose | cytosol | 2.7.7.64, 2.7.7.9 | NC_011144_1_3386911_3387759 | -
ATP:D-fructose 6-phosphotransferase | ATP + D-Fructose => H+ + ADP + D-fructose-6-phosphate | cytosol | 2.7.1.4 | NC_011144_1_1485129_1484275 | -
D-glucose-6-phosphate aldose-ketose-isomerase | D-glucose-6-phosphate <=> D-fructose-6-phosphate | cytosol | 5.3.1.9 | NC_011144_1_327103_328590 | -
beta-D-Glucose 6-phosphate ketol-isomerase | beta-D-Glucose 6-phosphate <=> D-fructose-6-phosphate | cytosol | 5.3.1.9 | NC_011144_1_327103_328590 | -
alpha-D-Glucose 1-phosphate 1,6-phosphomutase | Glucose-1-phosphate <=> D-glucose-6-phosphate | cytosol | 5.4.2.2, 2.7.5.1 | - | -
alpha-D-Glucose 6-phosphate ketol-isomerase | D-glucose-6-phosphate <=> beta-D-Glucose 6-phosphate | cytosol | 5.3.1.9 | NC_011144_1_327103_328590 | -
alpha-D-glucose 1,6-phosphomutase | Glucose-1-phosphate <=> beta-D-Glucose 6-phosphate | cytosol | 5.4.2.2, 2.7.5.1 | - | -
D-Ribose 1,5-phosphomutase | Ribose 1-phosphate <=> ribose-5-phosphate | cytosol | 5.4.2.2, 2.7.5.1 | - | -
alpha-D-Hexose 1-phosphate 1,6-phosphomutase | alpha-D-Hexose 1-phosphate <=> alpha-D-Hexose 6-phosphate | cytosol | 5.4.2.2, 2.7.5.1 | - | -
ATP:D-fructose 6-phosphotransferase | ATP + D-Fructose => H+ + ADP + 6-O-phosphonato-beta-D-fructofuranose | cytosol | 2.7.1.4 | NC_011144_1_1485129_1484275 | -
alpha-D-Glucose 6-phosphate ketol-isomerase | 6-O-phosphonato-alpha-D-glucopyranose <=> 6-O-phosphonato-beta-D-fructofuranose | cytosol | 5.3.1.9 | NC_011144_1_327103_328590 | -
D-Ribose 1,5-phosphomutase | Ribose 1-phosphate <=> alpha-D-Ribose 5-phosphate | cytosol | 5.4.2.2, 2.7.5.1 | - | -
ATP:D-fructose 6-phosphotransferase | ATP + FRUCTOSE => H+ + ADP + 6-O-phosphonato-beta-D-fructofuranose | cytosol | 2.7.1.4 | NC_011144_1_1485129_1484275 | -

Subsystem: sucrose degradation II (sucrose synthase)